Pathway: Metabolic pathways - Desulfurispirillum indicum (part 1 of 3)
KEGG pathway din01100
Organism: Desulfurispirillum indicum (Prokaryotes > Bacteria > Chrysiogenota > Desulfurispirillum)
Derived from the reference map by orthology, which does not show that the pathway is active here.
Only part of this genome's gene assignments is listed here.
Class: Pathway map

[Valine/isoleucine biosynthesis, pyruvate => valine / 2-oxobutanoate => isoleucine (module M00019, complete in this genome)]
1. Pyruvate <=> (S)-2-Acetolactate. (S)-2-Acetolactate + CO2 <=> 2 Pyruvate (R00226, EC 2.2.1.6). Catalysed by acetolactate synthase I/II/III large subunit: Selin_0104; acetolactate synthase I/III small subunit: Selin_0105.
2. (S)-2-Acetolactate <=> 3-Hydroxy-3-methyl-2-oxobutanoic acid (R05071, EC 1.1.1.86). Catalysed by ketol-acid reductoisomerase: Selin_0695.
3. 3-Hydroxy-3-methyl-2-oxobutanoic acid => (R)-2,3-Dihydroxy-3-methylbutanoate. (R)-2,3-Dihydroxy-3-methylbutanoate + NADP+ <=> 3-Hydroxy-3-methyl-2-oxobutanoic acid + NADPH + H+ (R04440, EC 1.1.1.86). Catalysed by ketol-acid reductoisomerase: Selin_0695.
* Alternative to steps 2-3: (S)-2-Acetolactate => (R)-2,3-Dihydroxy-3-methylbutanoate. (R)-2,3-Dihydroxy-3-methylbutanoate + NADP+ <=> (S)-2-Acetolactate + NADPH + H+ (R04439, EC 1.1.1.86). Catalysed by ketol-acid reductoisomerase: Selin_0695.
4. (R)-2,3-Dihydroxy-3-methylbutanoate <=> 3-Methyl-2-oxobutanoic acid. (R)-2,3-Dihydroxy-3-methylbutanoate <=> 3-Methyl-2-oxobutanoic acid + H2O (R04441, EC 4.2.1.9). Catalysed by dihydroxy-acid dehydratase: Selin_0103.
5. 3-Methyl-2-oxobutanoic acid <=> L-Valine. L-Valine + 2-Oxoglutarate <=> 3-Methyl-2-oxobutanoic acid + L-Glutamate (R01214, EC 2.6.1.42). Catalysed by branched-chain amino acid aminotransferase: Selin_1615.
6. New starting compound: 2-Oxobutanoate <=> (S)-2-Aceto-2-hydroxybutanoate. Pyruvate + 2-Oxobutanoate <=> (S)-2-Aceto-2-hydroxybutanoate + CO2 (R08648, EC 2.2.1.6). Catalysed by acetolactate synthase I/II/III large subunit: Selin_0104; acetolactate synthase I/III small subunit: Selin_0105.
7. (S)-2-Aceto-2-hydroxybutanoate <=> (R)-3-Hydroxy-3-methyl-2-oxopentanoate (R05069, EC 1.1.1.86). Catalysed by ketol-acid reductoisomerase: Selin_0695.
8. (R)-3-Hydroxy-3-methyl-2-oxopentanoate => (R)-2,3-Dihydroxy-3-methylpentanoate. (R)-2,3-Dihydroxy-3-methylpentanoate + NADP+ <=> (R)-3-Hydroxy-3-methyl-2-oxopentanoate + NADPH + H+ (R05068, EC 1.1.1.86). Catalysed by ketol-acid reductoisomerase: Selin_0695.
9. (R)-2,3-Dihydroxy-3-methylpentanoate <=> (S)-3-Methyl-2-oxopentanoic acid. (R)-2,3-Dihydroxy-3-methylpentanoate <=> (S)-3-Methyl-2-oxopentanoic acid + H2O (R05070, EC 4.2.1.9). Catalysed by dihydroxy-acid dehydratase: Selin_0103.
10. (S)-3-Methyl-2-oxopentanoic acid <=> L-Isoleucine. L-Isoleucine + 2-Oxoglutarate <=> (S)-3-Methyl-2-oxopentanoic acid + L-Glutamate (R02199, EC 2.6.1.42). Catalysed by branched-chain amino acid aminotransferase: Selin_1615.

[Gluconeogenesis, oxaloacetate => fructose-6P (module M00003, complete in this genome)]
1. Oxaloacetate <=> Phosphoenolpyruvate. ATP + Oxaloacetate <=> ADP + Phosphoenolpyruvate + CO2 (R00341, EC 4.1.1.49). Catalysed by phosphoenolpyruvate carboxykinase (ATP): Selin_0450.
2. Phosphoenolpyruvate <=> 2-Phospho-D-glycerate. 2-Phospho-D-glycerate <=> Phosphoenolpyruvate + H2O (R00658, EC 4.2.1.11). Catalysed by enolase 1/2/3: Selin_2118.
3. 2-Phospho-D-glycerate <=> 3-Phospho-D-glycerate (R01518, EC 5.4.2.12). Catalysed by 2,3-bisphosphoglycerate-independent phosphoglycerate mutase: Selin_2239; 2,3-bisphosphoglycerate-independent phosphoglycerate mutase: Selin_0816.
4. 3-Phospho-D-glycerate <=> 3-Phospho-D-glyceroyl phosphate. ATP + 3-Phospho-D-glycerate <=> ADP + 3-Phospho-D-glyceroyl phosphate (R01512, EC 2.7.2.3). Catalysed by phosphoglycerate kinase: Selin_2243.
5. 3-Phospho-D-glyceroyl phosphate <=> D-Glyceraldehyde 3-phosphate. D-Glyceraldehyde 3-phosphate + Orthophosphate + NAD+ <=> 3-Phospho-D-glyceroyl phosphate + NADH + H+ (R01061, EC 1.2.1.12). Catalysed by glyceraldehyde 3-phosphate dehydrogenase (phosphorylating): Selin_2242.
6. D-Glyceraldehyde 3-phosphate <=> Glycerone phosphate (R01015, EC 5.3.1.1). Catalysed by triosephosphate isomerase (TIM): Selin_0130.
7. Glycerone phosphate + D-Glyceraldehyde 3-phosphate <=> D-Fructose 1,6-bisphosphate. D-Fructose 1,6-bisphosphate <=> Glycerone phosphate + D-Glyceraldehyde 3-phosphate (R01068, EC 4.1.2.13). Catalysed by fructose-bisphosphate aldolase, class II: Selin_0599.
8. D-Fructose 1,6-bisphosphate <=> D-Fructose 6-phosphate. D-Fructose 1,6-bisphosphate + H2O <=> D-Fructose 6-phosphate + Orthophosphate (R00762, EC 3.1.3.11). Catalysed by fructose-1,6-bisphosphatase I: Selin_1749.

[PreQ1 biosynthesis, GTP => 7-Aminomethyl-7-deazaguanine (module M00988, complete in this genome)]
1. GTP <=> Formamidopyrimidine nucleoside triphosphate. GTP + H2O <=> Formamidopyrimidine nucleoside triphosphate (R00428, EC 3.5.4.16). Catalysed by GTP cyclohydrolase IA: Selin_0848.
2. Formamidopyrimidine nucleoside triphosphate <=> 2,5-Diaminopyrimidine nucleoside triphosphate. Formamidopyrimidine nucleoside triphosphate + H2O <=> 2,5-Diaminopyrimidine nucleoside triphosphate + Formate (R05046, EC 3.5.4.16). Catalysed by GTP cyclohydrolase IA: Selin_0848.
3. 2,5-Diaminopyrimidine nucleoside triphosphate <=> 2,5-Diamino-6-(5'-triphosphoryl-3',4'-trihydroxy-2'-oxopentyl)-amino-4-oxopyrimidine (R05048, EC 3.5.4.16). Catalysed by GTP cyclohydrolase IA: Selin_0848.
4. 2,5-Diamino-6-(5'-triphosphoryl-3',4'-trihydroxy-2'-oxopentyl)-amino-4-oxopyrimidine <=> 7,8-Dihydroneopterin 3'-triphosphate. 7,8-Dihydroneopterin 3'-triphosphate + H2O <=> 2,5-Diamino-6-(5'-triphosphoryl-3',4'-trihydroxy-2'-oxopentyl)-amino-4-oxopyrimidine (R04639, EC 3.5.4.16). Catalysed by GTP cyclohydrolase IA: Selin_0848.
5. 7,8-Dihydroneopterin 3'-triphosphate <=> 6-Carboxy-5,6,7,8-tetrahydropterin. 7,8-Dihydroneopterin 3'-triphosphate + H2O <=> 6-Carboxy-5,6,7,8-tetrahydropterin + Acetaldehyde + Triphosphate (R09959, EC 4.1.2.50). Catalysed by 6-pyruvoyltetrahydropterin/6-carboxytetrahydropterin synthase: Selin_0500.
6. 6-Carboxy-5,6,7,8-tetrahydropterin <=> 7-Carboxy-7-carbaguanine. 6-Carboxy-5,6,7,8-tetrahydropterin <=> 7-Carboxy-7-carbaguanine + Ammonia (R10002, EC 4.3.99.3). Catalysed by 7-carboxy-7-deazaguanine synthase: Selin_1960.
7. 7-Carboxy-7-carbaguanine <=> 7-Cyano-7-carbaguanine. 2 ATP + Ammonia + 7-Carboxy-7-carbaguanine <=> 2 AMP + 2 Diphosphate + 7-Cyano-7-carbaguanine (R09978, EC 6.3.4.20). Catalysed by 7-cyano-7-deazaguanine synthase: Selin_1200.
8. 7-Cyano-7-carbaguanine <=> 7-Aminomethyl-7-carbaguanine. 7-Aminomethyl-7-carbaguanine + 2 NADP+ <=> 7-Cyano-7-carbaguanine + 2 NADPH + 2 H+ (R07605, EC 1.7.1.13). Catalysed by 7-cyano-7-deazaguanine reductase: Selin_2419.

[Ornithine biosynthesis, glutamate => ornithine (module M00028, complete in this genome)]
1. L-Glutamate <=> N-Acetyl-L-glutamate. Acetyl-CoA + L-Glutamate <=> CoA + N-Acetyl-L-glutamate (R00259, EC 2.3.1.1). Catalysed by amino-acid N-acetyltransferase: Selin_2227; glutamate N-acetyltransferase / amino-acid N-acetyltransferase: Selin_1139.
2. N-Acetyl-L-glutamate <=> N-Acetyl-L-glutamate 5-phosphate. ATP + N-Acetyl-L-glutamate <=> ADP + N-Acetyl-L-glutamate 5-phosphate (R02649, EC 2.7.2.8). Catalysed by acetylglutamate kinase: Selin_0741.
3. N-Acetyl-L-glutamate 5-phosphate <=> N-Acetyl-L-glutamate 5-semialdehyde. N-Acetyl-L-glutamate 5-semialdehyde + Orthophosphate + NADP+ <=> N-Acetyl-L-glutamate 5-phosphate + NADPH + H+ (R03443, EC 1.2.1.38). Catalysed by N-acetyl-gamma-glutamyl-phosphate reductase: Selin_0798.
4. N-Acetyl-L-glutamate 5-semialdehyde <=> N-Acetylornithine. N-Acetylornithine + 2-Oxoglutarate <=> N-Acetyl-L-glutamate 5-semialdehyde + L-Glutamate (R02283, EC 2.6.1.11). Catalysed by acetylornithine/N-succinyldiaminopimelate aminotransferase: Selin_1899.
5. N-Acetylornithine <=> L-Ornithine. N-Acetylornithine + H2O <=> Acetate + L-Ornithine (R00669, EC 3.5.1.16). Catalysed by acetylornithine deacetylase: Selin_1849. Alternatively: N-Acetylornithine + L-Glutamate <=> L-Ornithine + N-Acetyl-L-glutamate (R02282, EC 2.3.1.35). Catalysed by glutamate N-acetyltransferase / amino-acid N-acetyltransferase: Selin_1139.

[Citrate cycle, second carbon oxidation, 2-oxoglutarate => oxaloacetate (module M00011, complete in this genome)]
1. 2-Oxoglutarate + Enzyme N6-(lipoyl)lysine => [Dihydrolipoyllysine-residue succinyltransferase] S-succinyldihydrolipoyllysine. Reaction R00621 then R03316 or R01700.
2. [Dihydrolipoyllysine-residue succinyltransferase] S-succinyldihydrolipoyllysine => Succinyl-CoA + Enzyme N6-(dihydrolipoyl)lysine. Reaction R02570.
3. Enzyme N6-(dihydrolipoyl)lysine <=> Enzyme N6-(lipoyl)lysine. Enzyme N6-(dihydrolipoyl)lysine + NAD+ <=> Enzyme N6-(lipoyl)lysine + NADH + H+ (R07618, EC 1.8.1.4). Catalysed by dihydrolipoyl dehydrogenase: Selin_0110.
* Alternative to steps 1-2: 2-Oxoglutarate <=> Succinyl-CoA. 2 Reduced ferredoxin + Succinyl-CoA + CO2 + 2 H+ <=> 2 Oxidized ferredoxin + 2-Oxoglutarate + CoA (R01197, EC 1.2.7.11, 1.2.7.3). Catalysed by 2-oxoglutarate/2-oxoacid ferredoxin oxidoreductase subunit alpha: Selin_2129; 2-oxoglutarate/2-oxoacid ferredoxin oxidoreductase subunit beta: Selin_2128.
4. Succinyl-CoA <=> Succinate. ATP + Succinate + CoA <=> ADP + Orthophosphate + Succinyl-CoA (R00405, EC 6.2.1.5). Catalysed by succinyl-CoA synthetase alpha subunit: Selin_0304; succinyl-CoA synthetase beta subunit: Selin_0303.
5. Succinate <=> Fumarate. Quinone + Succinate <=> Hydroquinone + Fumarate (R02164, EC 1.3.5.1). Catalysed by succinate dehydrogenase flavoprotein subunit: Selin_2131; succinate dehydrogenase cytochrome b subunit: Selin_2132.
6. Fumarate <=> (S)-Malate. (S)-Malate <=> Fumarate + H2O (R01082, EC 4.2.1.2). Catalysed by fumarate hydratase, class I: Selin_2061; fumarate hydratase, class II: Selin_1547.
7. (S)-Malate <=> Oxaloacetate. (S)-Malate + NAD+ <=> Oxaloacetate + NADH + H+ (R00342, EC 1.1.1.37). Catalysed by malate dehydrogenase: Selin_2133.

[Pantothenate biosynthesis, valine/L-aspartate => pantothenate (module M00119, complete in this genome)]
1. L-Valine <=> 3-Methyl-2-oxobutanoic acid. Reaction R01214 (Selin_1615), as in step 5 of module M00019.
2. 3-Methyl-2-oxobutanoic acid <=> 2-Dehydropantoate. 5,10-Methylenetetrahydrofolate + 3-Methyl-2-oxobutanoic acid + H2O <=> Tetrahydrofolate + 2-Dehydropantoate (R01226, EC 2.1.2.11). Catalysed by 3-methyl-2-oxobutanoate hydroxymethyltransferase: Selin_2222.
3. 2-Dehydropantoate <=> (R)-Pantoate. (R)-Pantoate + NADP+ <=> 2-Dehydropantoate + NADPH + H+ (R02472, EC 1.1.1.169). Catalysed by 2-dehydropantoate 2-reductase: Selin_1652.
4. New starting compound: L-Aspartate <=> beta-Alanine. L-Aspartate <=> beta-Alanine + CO2 (R00489, EC 4.1.1.11). Catalysed by aspartate 1-decarboxylase: Selin_2220.
5. (R)-Pantoate + beta-Alanine <=> Pantothenate. ATP + (R)-Pantoate + beta-Alanine <=> AMP + Diphosphate + Pantothenate (R02473, EC 6.3.2.1). Catalysed by pantoate--beta-alanine ligase: Selin_2221.

[Coenzyme A biosynthesis, pantothenate => CoA (module M00120, complete in this genome)]
1. Pantothenate <=> D-4'-Phosphopantothenate. ATP + Pantothenate <=> ADP + D-4'-Phosphopantothenate (R03018, EC 2.7.1.33). Catalysed by type III pantothenate kinase: Selin_0101.
2. D-4'-Phosphopantothenate <=> (R)-4'-Phosphopantothenoyl-L-cysteine. CTP + D-4'-Phosphopantothenate + L-Cysteine <=> CMP + Diphosphate + (R)-4'-Phosphopantothenoyl-L-cysteine (R04231, EC 6.3.2.5). Catalysed by phosphopantothenoylcysteine decarboxylase / phosphopantothenate---cysteine ligase: Selin_2415.
3. (R)-4'-Phosphopantothenoyl-L-cysteine <=> Pantetheine 4'-phosphate. (R)-4'-Phosphopantothenoyl-L-cysteine <=> Pantetheine 4'-phosphate + CO2 (R03269, EC 4.1.1.36). Catalysed by phosphopantothenoylcysteine decarboxylase / phosphopantothenate---cysteine ligase: Selin_2415.
4. Pantetheine 4'-phosphate <=> Dephospho-CoA. ATP + Pantetheine 4'-phosphate <=> Diphosphate + Dephospho-CoA (R03035, EC 2.7.7.3). Catalysed by pantetheine-phosphate adenylyltransferase: Selin_0633.
5. Dephospho-CoA <=> CoA. ATP + Dephospho-CoA <=> ADP + CoA (R00130, EC 2.7.1.24). Catalysed by dephospho-CoA kinase: Selin_0425.

[UDP-MurNAc biosynthesis, Fru-6P => UDP-MurNAc (module M00995, complete in this genome)]
1. D-Fructose 6-phosphate <=> D-Glucosamine 6-phosphate. Reaction R00768.
2. D-Glucosamine 6-phosphate <=> alpha-D-Glucosamine 1-phosphate. Reaction R02060.
3. alpha-D-Glucosamine 1-phosphate <=> N-Acetyl-alpha-D-glucosamine 1-phosphate. Acetyl-CoA + alpha-D-Glucosamine 1-phosphate <=> CoA + N-Acetyl-alpha-D-glucosamine 1-phosphate (R05332, EC 2.3.1.157). Catalysed by bifunctional UDP-N-acetylglucosamine pyrophosphorylase / glucosamine-1-phosphate N-acetyltransferase: Selin_0717.
4. N-Acetyl-alpha-D-glucosamine 1-phosphate <=> UDP-N-acetyl-alpha-D-glucosamine. UTP + N-Acetyl-alpha-D-glucosamine 1-phosphate <=> Diphosphate + UDP-N-acetyl-alpha-D-glucosamine (R00416, EC 2.7.7.23). Catalysed by bifunctional UDP-N-acetylglucosamine pyrophosphorylase / glucosamine-1-phosphate N-acetyltransferase: Selin_0717.
5. UDP-N-acetyl-alpha-D-glucosamine <=> UDP-N-acetyl-3-(1-carboxyvinyl)-D-glucosamine. Phosphoenolpyruvate + UDP-N-acetyl-alpha-D-glucosamine <=> UDP-N-acetyl-3-(1-carboxyvinyl)-D-glucosamine + Orthophosphate (R00660, EC 2.5.1.7). Catalysed by UDP-N-acetylglucosamine 1-carboxyvinyltransferase: Selin_0276.
6. UDP-N-acetyl-3-(1-carboxyvinyl)-D-glucosamine <=> UDP-N-acetylmuramate. UDP-N-acetylmuramate + NAD+ <=> UDP-N-acetyl-3-(1-carboxyvinyl)-D-glucosamine + NADH + H+ (R03191, EC 1.3.1.98). Catalysed by UDP-N-acetylmuramate dehydrogenase: Selin_0652. Alternatively: UDP-N-acetylmuramate + NADP+ <=> UDP-N-acetyl-3-(1-carboxyvinyl)-D-glucosamine + NADPH + H+ (R03192, EC 1.3.1.98). Catalysed by UDP-N-acetylmuramate dehydrogenase: Selin_0652.

[Citrate cycle, first carbon oxidation, oxaloacetate => 2-oxoglutarate (module M00010, complete in this genome)]
1. Oxaloacetate + Acetyl-CoA <=> Citrate. Citrate + CoA <=> Acetyl-CoA + H2O + Oxaloacetate (R00351, EC 2.3.3.1). Catalysed by citrate synthase: Selin_1730.
2. Citrate <=> Isocitrate. Citrate <=> cis-Aconitate + H2O (R01325, EC 4.2.1.3). Catalysed by aconitate hydratase 2 / 2-methylisocitrate dehydratase: Selin_2462. Then: Isocitrate <=> cis-Aconitate + H2O (R01900, EC 4.2.1.3). Catalysed by aconitate hydratase 2 / 2-methylisocitrate dehydratase: Selin_2462. Alternatively: Citrate <=> Isocitrate (R01324, EC 4.2.1.3). Catalysed by aconitate hydratase 2 / 2-methylisocitrate dehydratase: Selin_2462.
3. Isocitrate <=> 2-Oxoglutarate. Reaction R01899 then R00268 or R00267 or R00709.

[Pentose phosphate pathway, non-oxidative phase, fructose-6P => ribose-5P (module M00007, complete in this genome)]
1. D-Fructose 6-phosphate + D-Glyceraldehyde 3-phosphate <=> D-Erythrose 4-phosphate + D-Xylulose 5-phosphate (R01067, EC 2.2.1.1). Catalysed by transketolase: Selin_1751.
2. D-Erythrose 4-phosphate + D-Fructose 6-phosphate <=> Sedoheptulose 7-phosphate + D-Glyceraldehyde 3-phosphate. Reaction R08575.
3. Sedoheptulose 7-phosphate + D-Glyceraldehyde 3-phosphate <=> D-Ribose 5-phosphate + D-Xylulose 5-phosphate (R01641, EC 2.2.1.1). Catalysed by transketolase: Selin_1751.
4. D-Xylulose 5-phosphate <=> D-Ribulose 5-phosphate. D-Ribulose 5-phosphate <=> D-Xylulose 5-phosphate (R01529, EC 5.1.3.1). Catalysed by ribulose-phosphate 3-epimerase: Selin_1184.
5. D-Ribulose 5-phosphate <=> D-Ribose 5-phosphate. D-Ribose 5-phosphate <=> D-Ribulose 5-phosphate (R01056, EC 5.3.1.6). Catalysed by ribose 5-phosphate isomerase B: Selin_0459.

[Leucine biosynthesis, 2-oxoisovalerate => 2-oxoisocaproate (module M00432, complete in this genome)]
1. 3-Methyl-2-oxobutanoic acid + Acetyl-CoA <=> alpha-Isopropylmalate. alpha-Isopropylmalate + CoA <=> Acetyl-CoA + 3-Methyl-2-oxobutanoic acid + H2O (R01213, EC 2.3.3.13). Catalysed by 2-isopropylmalate synthase: Selin_0019, Selin_0207, Selin_0295.
2. alpha-Isopropylmalate => (2R,3S)-3-Isopropylmalate. alpha-Isopropylmalate <=> 2-Isopropylmaleate + H2O (R03968, EC 4.2.1.33). Catalysed by 3-isopropylmalate/(R)-2-methylmalate dehydratase large subunit: Selin_0391; 3-isopropylmalate/(R)-2-methylmalate dehydratase small subunit: Selin_0392. Then: (2R,3S)-3-Isopropylmalate <=> 2-Isopropylmaleate + H2O (R04001, EC 4.2.1.33). Catalysed by 3-isopropylmalate/(R)-2-methylmalate dehydratase large subunit: Selin_0391; 3-isopropylmalate/(R)-2-methylmalate dehydratase small subunit: Selin_0392.
3. (2R,3S)-3-Isopropylmalate <=> 4-Methyl-2-oxopentanoate. (2R,3S)-3-Isopropylmalate + NAD+ <=> (2S)-2-Isopropyl-3-oxosuccinate + NADH + H+ (R04426, EC 1.1.1.85). Catalysed by 3-isopropylmalate dehydrogenase: Selin_2104. Then: 4-Methyl-2-oxopentanoate + CO2 <=> (2S)-2-Isopropyl-3-oxosuccinate (R01652). Non-enzymatic.

[Biotin biosynthesis, pimeloyl-ACP/CoA => biotin (module M00123, complete in this genome)]
1. Pimeloyl-[acyl-carrier protein] <=> 8-Amino-7-oxononanoate. Pimeloyl-[acyl-carrier protein] + L-Alanine <=> 8-Amino-7-oxononanoate + Acyl-carrier protein + CO2 (R10124, EC 2.3.1.47). Catalysed by 8-amino-7-oxononanoate synthase: Selin_0496.
2. New starting compound: Pimeloyl-CoA <=> 8-Amino-7-oxononanoate. Pimeloyl-CoA + L-Alanine <=> 8-Amino-7-oxononanoate + CoA + CO2 (R03210, EC 2.3.1.47). Catalysed by 8-amino-7-oxononanoate synthase: Selin_0496.
3. 8-Amino-7-oxononanoate <=> 7,8-Diaminononanoate. S-Adenosyl-L-methionine + 8-Amino-7-oxononanoate <=> S-Adenosyl-4-methylthio-2-oxobutanoate + 7,8-Diaminononanoate (R03231, EC 2.6.1.62). Catalysed by adenosylmethionine---8-amino-7-oxononanoate aminotransferase: Selin_0490.
4. 7,8-Diaminononanoate <=> Dethiobiotin. Reaction R03182.
5. Dethiobiotin <=> Biotin. Reaction R01078.

[Phosphatidylethanolamine (PE) biosynthesis, PA => PS => PE (module M00093, complete in this genome)]
1. Phosphatidate <=> CDP-diacylglycerol. CTP + Phosphatidate <=> Diphosphate + CDP-diacylglycerol (R01799, EC 2.7.7.41). Catalysed by phosphatidate cytidylyltransferase: Selin_1762.
2. CDP-diacylglycerol <=> Phosphatidylserine. CDP-diacylglycerol + L-Serine <=> CMP + Phosphatidylserine (R01800, EC 2.7.8.8). Catalysed by CDP-diacylglycerol---serine O-phosphatidyltransferase: Selin_0296.
3. Phosphatidylserine <=> Phosphatidylethanolamine. Phosphatidylserine <=> Phosphatidylethanolamine + CO2 (R02055, EC 4.1.1.65). Catalysed by phosphatidylserine decarboxylase: Selin_0297.

[Arginine biosynthesis, ornithine => arginine (module M00844, complete in this genome)]
1. Carbamoyl phosphate + L-Ornithine <=> L-Citrulline. Carbamoyl phosphate + L-Ornithine <=> Orthophosphate + L-Citrulline (R01398, EC 2.1.3.3). Catalysed by ornithine carbamoyltransferase: Selin_1900.
2. L-Citrulline + L-Aspartate <=> N-(L-Arginino)succinate. ATP + L-Citrulline + L-Aspartate <=> AMP + Diphosphate + N-(L-Arginino)succinate (R01954, EC 6.3.4.5). Catalysed by argininosuccinate synthase: Selin_1901.
3. N-(L-Arginino)succinate <=> L-Arginine + Fumarate. N-(L-Arginino)succinate <=> Fumarate + L-Arginine (R01086, EC 4.3.2.1). Catalysed by argininosuccinate lyase: Selin_2546.

[Phosphate acetyltransferase-acetate kinase pathway, acetyl-CoA => acetate (module M00579, complete in this genome)]
1. Acetyl-CoA <=> Acetyl phosphate. Acetyl-CoA + Orthophosphate <=> CoA + Acetyl phosphate (R00230, EC 2.3.1.8). Catalysed by phosphate acetyltransferase: Selin_1054.
2. Acetyl phosphate <=> Acetate. ATP + Acetate <=> ADP + Acetyl phosphate (R00315, EC 2.7.2.1). Catalysed by acetate kinase: Selin_1055.

[CAM (Crassulacean acid metabolism), light (module M00169, complete in this genome)]
1. (S)-Malate <=> Pyruvate + CO2. (S)-Malate + NADP+ <=> Pyruvate + CO2 + NADPH + H+ (R00216, EC 1.1.1.40). Catalysed by malate dehydrogenase (oxaloacetate-decarboxylating)(NADP+): Selin_0305.
2. Pyruvate <=> Phosphoenolpyruvate. ATP + Pyruvate + Orthophosphate <=> AMP + Phosphoenolpyruvate + Diphosphate (R00206, EC 2.7.9.1). Catalysed by pyruvate, orthophosphate dikinase: Selin_0781.

[dTDP-L-Rha biosynthesis, Glc-1P => dTDP-L-Rha (module M00793, complete in this genome)]
1. D-Glucose 1-phosphate <=> dTDP-glucose. dTTP + D-Glucose 1-phosphate <=> Diphosphate + dTDP-glucose (R02328, EC 2.7.7.24). Catalysed by glucose-1-phosphate thymidylyltransferase: Selin_2466.
2. dTDP-glucose <=> dTDP-4-oxo-6-deoxy-D-glucose. dTDP-glucose <=> dTDP-4-oxo-6-deoxy-D-glucose + H2O (R06513, EC 4.2.1.46). Catalysed by dTDP-glucose 4,6-dehydratase: Selin_2463.
3. dTDP-4-oxo-6-deoxy-D-glucose <=> dTDP-4-dehydro-beta-L-rhamnose. Reaction R06514.
4. dTDP-4-dehydro-beta-L-rhamnose <=> dTDP-L-rhamnose. Reaction R02777.

[Reductive citrate cycle (Arnon-Buchanan cycle) (module M00173, partly present)]
1. Acetyl-CoA <=> Pyruvate. 2 Reduced ferredoxin + Acetyl-CoA + CO2 + 2 H+ <=> 2 Oxidized ferredoxin + Pyruvate + CoA (R01196, EC 1.2.7.1, 1.2.7.11). Catalysed by pyruvate ferredoxin oxidoreductase alpha subunit: Selin_1936; pyruvate ferredoxin oxidoreductase gamma subunit: Selin_1937; 2-oxoglutarate/2-oxoacid ferredoxin oxidoreductase subunit alpha: Selin_2129; 2-oxoglutarate/2-oxoacid ferredoxin oxidoreductase subunit beta: Selin_2128.
2. Pyruvate <=> Phosphoenolpyruvate. Reaction R00206 (Selin_0781), as in step 2 of module M00169.
3. Phosphoenolpyruvate <=> Oxaloacetate. Reaction R00345.
* Alternative to steps 2-3: Pyruvate <=> Oxaloacetate. ATP + Pyruvate + HCO3- <=> ADP + Orthophosphate + Oxaloacetate (R00344, EC 6.4.1.1). Catalysed by pyruvate carboxylase: Selin_1071.
4. Oxaloacetate <=> (S)-Malate. Reaction R00342 (Selin_2133), as in step 7 of module M00011.
5. (S)-Malate <=> Fumarate. Reaction R01082 (Selin_2061, Selin_1547), as in step 6 of module M00011.
6. Fumarate <=> Succinate. Reaction R02164 (Selin_2131, Selin_2132), as in step 5 of module M00011.
7. Succinate <=> Succinyl-CoA. Reaction R00405 (Selin_0304, Selin_0303), as in step 4 of module M00011.
8. Succinyl-CoA <=> 2-Oxoglutarate. Reaction R01197 (Selin_2129, Selin_2128), as in the alternative to steps 1-2 of module M00011.
9. 2-Oxoglutarate <=> Isocitrate. Reaction R00267.
10. Isocitrate <=> cis-Aconitate. Reaction R01900 (Selin_2462), as in step 2 of module M00010.
11. cis-Aconitate <=> Citrate. Reaction R01325 (Selin_2462), as in step 2 of module M00010.
12. Citrate <=> (3S)-Citryl-CoA. Reaction R01322.
13. (3S)-Citryl-CoA <=> Oxaloacetate + Acetyl-CoA. Reaction R00354.

[Glycolysis (Embden-Meyerhof pathway), glucose => pyruvate (module M00001, partly present)]
1. alpha-D-Glucose <=> alpha-D-Glucose 6-phosphate. Reaction R01786 or R02189 or R09085.
2. alpha-D-Glucose 6-phosphate <=> D-Fructose 6-phosphate (R13199, EC 5.3.1.9). Catalysed by glucose-6-phosphate isomerase: Selin_1312.
3. D-Fructose 6-phosphate <=> D-Fructose 1,6-bisphosphate. ATP + D-Fructose 6-phosphate <=> ADP + D-Fructose 1,6-bisphosphate (R00756, EC 2.7.1.11). Catalysed by ATP-dependent phosphofructokinase / diphosphate-dependent phosphofructokinase: Selin_0862.
4. D-Fructose 1,6-bisphosphate <=> Glycerone phosphate + D-Glyceraldehyde 3-phosphate. Reaction R01068 (Selin_0599), as in step 7 of module M00003.
5. Glycerone phosphate <=> D-Glyceraldehyde 3-phosphate. Reaction R01015 (Selin_0130), as in step 6 of module M00003.
6. D-Glyceraldehyde 3-phosphate <=> 3-Phospho-D-glyceroyl phosphate. Reaction R01061 (Selin_2242), as in step 5 of module M00003.
7. 3-Phospho-D-glyceroyl phosphate <=> 3-Phospho-D-glycerate. Reaction R01512 (Selin_2243), as in step 4 of module M00003.
8. 3-Phospho-D-glycerate <=> 2-Phospho-D-glycerate. Reaction R01518 (Selin_2239, Selin_0816), as in step 3 of module M00003.
9. 2-Phospho-D-glycerate <=> Phosphoenolpyruvate. Reaction R00658 (Selin_2118), as in step 2 of module M00003.
10. Phosphoenolpyruvate <=> Pyruvate. ATP + Pyruvate <=> ADP + Phosphoenolpyruvate (R00200, EC 2.7.1.40). Catalysed by pyruvate kinase: Selin_1098.

[Ornithine-ammonia cycle (module M00978, partly present)]
1. Ammonia <=> L-Glutamine. ATP + L-Glutamate + Ammonia <=> ADP + Orthophosphate + L-Glutamine (R00253, EC 6.3.1.2). Catalysed by glutamine synthetase: Selin_0053.
2. L-Glutamine <=> Carbamoyl phosphate. 2 ATP + L-Glutamine + HCO3- + H2O <=> 2 ADP + Orthophosphate + L-Glutamate + Carbamoyl phosphate (R00575, EC 6.3.5.5). Catalysed by carbamoyl-phosphate synthase large subunit: Selin_0159; carbamoyl-phosphate synthase small subunit: Selin_2051.
3. Carbamoyl phosphate <=> L-Citrulline. Reaction R01398 (Selin_1900), as in step 1 of module M00844.
4. L-Citrulline <=> N-(L-Arginino)succinate. Reaction R01954 (Selin_1901), as in step 2 of module M00844.
5. N-(L-Arginino)succinate <=> L-Arginine. Reaction R01086 (Selin_2546), as in step 3 of module M00844.
6. L-Arginine <=> CO2 + Ammonia. Reaction R13308.

[GDP-D-Rha4N biosynthesis, Fru-6P => GDP-D-Rha4N (module M01006, partly present)]
1. D-Fructose 6-phosphate <=> D-Mannose 6-phosphate. Reaction R00772.
2. D-Mannose 6-phosphate <=> D-Mannose 1-phosphate (R01818, EC 5.4.2.8). Catalysed by phosphomannomutase / phosphoglucomutase: Selin_2216; mannose-1-phosphate guanylyltransferase / phosphomannomutase: Selin_0187.
3. D-Mannose 1-phosphate <=> GDP-mannose. GTP + D-Mannose 1-phosphate <=> Diphosphate + GDP-mannose (R00885, EC 2.7.7.13). Catalysed by mannose-1-phosphate guanylyltransferase: Selin_0208, Selin_2467; mannose-1-phosphate guanylyltransferase / phosphomannomutase: Selin_0187.
4. GDP-mannose <=> GDP-4-dehydro-6-deoxy-D-mannose. GDP-mannose <=> GDP-4-dehydro-6-deoxy-D-mannose + H2O (R00888, EC 4.2.1.47). Catalysed by GDPmannose 4,6-dehydratase: Selin_0210.
5. GDP-4-dehydro-6-deoxy-D-mannose <=> GDP-4-amino-4,6-dideoxy-alpha-D-mannose. GDP-4-amino-4,6-dideoxy-alpha-D-mannose + 2-Oxoglutarate <=> GDP-4-dehydro-6-deoxy-D-mannose + L-Glutamate (R10460, EC 2.6.1.102). Catalysed by perosamine synthetase: Selin_2473.

[C10-C20 isoprenoid biosynthesis, bacteria (module M00364, partly present)]
1. Dimethylallyl diphosphate + Isopentenyl diphosphate <=> Geranyl diphosphate. Dimethylallyl diphosphate + Isopentenyl diphosphate <=> Diphosphate + Geranyl diphosphate (R01658, EC 2.5.1.1). Catalysed by geranylgeranyl diphosphate synthase, type II: Selin_1625.
2. Geranyl diphosphate + Isopentenyl diphosphate <=> trans,trans-Farnesyl diphosphate. Geranyl diphosphate + Isopentenyl diphosphate <=> Diphosphate + trans,trans-Farnesyl diphosphate (R02003, EC 2.5.1.10). Catalysed by geranylgeranyl diphosphate synthase, type II: Selin_1625.
3. trans,trans-Farnesyl diphosphate + Isopentenyl diphosphate <=> Geranylgeranyl diphosphate. trans,trans-Farnesyl diphosphate + Isopentenyl diphosphate <=> Diphosphate + Geranylgeranyl diphosphate (R02061, EC 2.5.1.29). Catalysed by geranylgeranyl diphosphate synthase, type II: Selin_1625.

[Isoleucine biosynthesis, pyruvate => 2-oxobutanoate (module M00535, partly present)]
1. Pyruvate <=> (R)-2-Methylmalate. Reaction R07399.
2. (R)-2-Methylmalate <=> 2-Methylmaleate. (R)-2-Methylmalate <=> 2-Methylmaleate + H2O (R03896, EC 4.2.1.35). Catalysed by 3-isopropylmalate/(R)-2-methylmalate dehydratase large subunit: Selin_0391; 3-isopropylmalate/(R)-2-methylmalate dehydratase small subunit: Selin_0392.
3. 2-Methylmaleate <=> D-erythro-3-Methylmalate. 2-Methylmaleate + H2O <=> D-erythro-3-Methylmalate (R03898, EC 4.2.1.35). Catalysed by 3-isopropylmalate/(R)-2-methylmalate dehydratase large subunit: Selin_0391; 3-isopropylmalate/(R)-2-methylmalate dehydratase small subunit: Selin_0392.
4. D-erythro-3-Methylmalate <=> 2-Oxobutanoate. 2-Oxobutanoate + CO2 + NADH + H+ <=> D-erythro-3-Methylmalate + NAD+ (R00994, EC 1.1.1.85). Catalysed by 3-isopropylmalate dehydrogenase: Selin_2104.

[Menaquinone biosynthesis, modified futalosine pathway (module M00931, partly present)]
1. Chorismate <=> 3-[(1-Carboxyvinyl)oxy]benzoate. Chorismate <=> 3-[(1-Carboxyvinyl)oxy]benzoate + H2O (R10666, EC 4.2.1.151). Catalysed by chorismate dehydratase: Selin_2280.
2. 3-[(1-Carboxyvinyl)oxy]benzoate <=> 6-Amino-6-deoxyfutalosine. Reaction R10667.
3. 6-Amino-6-deoxyfutalosine <=> Dehypoxanthine futalosine. Reaction R10668.
